Cardiolipin Biosynthesis CL(i-12:0/18:2(9Z,11Z)/i-21:0/i-13:0) (SMP0049399, PW050307)

Organism: Homo sapiens
Category: Disease

Summary:
Cardiolipin (CL) is an important component of the inner mitochondrial membrane where it constitutes about 20% of the total lipid composition. It is essential for the optimal function of numerous enzymes that are involved in mitochondrial energy metabolism. (Wikipedia) Cardiolipin biosynthesis occurs mainly in the mitochondria, but there also exists an alternative synthesis route for CDP-diacylglycerol that takes place in the endoplasmic reticulum. This second route may supplement this pathway. All membrane-localized enzymes are coloured dark green in the image. First, dihydroxyacetone phosphate (or glycerone phosphate) from glycolysis is used by the cytosolic enzyme glycerol-3-phosphate dehydrogenase [NAD(+)] to synthesize sn-glycerol 3-phosphate. Second, the mitochondrial outer membrane enzyme glycerol-3-phosphate acyltransferase esterifies an acyl-group to the sn-1 position of sn-glycerol 3-phosphate to form 1-acyl-sn-glycerol 3-phosphate (lysophosphatidic acid or LPA). Third, the enzyme 1-acyl-sn-glycerol-3-phosphate acyltransferase converts LPA into phosphatidic acid (PA or 1,2-diacyl-sn-glycerol 3-phosphate) by esterifying an acyl-group to the sn-2 position of the glycerol backbone. PA is then transferred to the inner mitochondrial membrane to continue cardiolipin synthesis. Fourth, magnesium-dependent phosphatidate cytidylyltransferase catalyzes the conversion of PA into CDP-diacylglycerol. Fifth, CDP-diacylglycerol--glycerol-3-phosphate 3-phosphatidyltransferase synthesizes phosphatidylglycerophosphate (PGP). Sixth, phosphatidylglycerophosphatase and protein-tyrosine phosphatase dephosphorylates PGP to form phosphatidylglycerol (PG). Last, cardiolipin synthase catalyzes the synthesis of cardiolipin by transferring a phosphatidyl group from a second CDP-diacylglycerol to PG. It requires a divalent metal cation cofactor. Newly synthesized cardiolipins undergo remodeling, a process carried out by the enzyme tafazzin. A mutated tafazzin gene disrupts this post-synthetic remodeling and causes Barth syndrome (BTHS), an X-linked human disease (PMID: 16973164). BTHS patients seem to lack acyl specificity and consequently, many potential cardiolipin species can exist (PMID: 16226238).

Reactions:
1. NADH + Dihydroxyacetone phosphate + Hydrogen Ion => NAD + Glycerol 3-phosphate; catalysed by Glycerol-3-phosphate dehydrogenase [NAD(+)], cytoplasmic (GPD1)
2. Isododecanoyl-CoA + Glycerol 3-phosphate => Coenzyme A + LPA(i-12:0/0:0); catalysed by Glycerol-3-phosphate acyltransferase 1, mitochondrial (GPAM)
3. LPA(i-12:0/0:0) + (9Z,11Z)-Octadecadienoyl-CoA => Coenzyme A + PA(i-12:0/18:2(9Z,11Z)); catalysed by 1-acyl-sn-glycerol-3-phosphate acyltransferase epsilon (AGPAT5)
4. Cytidine triphosphate + PA(i-12:0/18:2(9Z,11Z)) => CDP-DG(i-12:0/18:2(9Z,11Z)) + Pyrophosphate; catalysed by Phosphatidate cytidylyltransferase 2 (CDS2); EC 2.7.7.41
5. CDP-DG(i-12:0/18:2(9Z,11Z)) + Glycerol 3-phosphate => Cytidine monophosphate + PGP(i-12:0/18:2(9Z,11Z)); catalysed by CDP-diacylglycerol--glycerol-3-phosphate 3-phosphatidyltransferase, mitochondrial (PGS1); EC 2.7.8.5
6. PGP(i-12:0/18:2(9Z,11Z)) + Water => PG(i-12:0/18:2(9Z,11Z)) + Phosphate; catalysed by Phosphatidylglycerophosphatase and protein-tyrosine phosphatase 1 (PTPMT1)
7. CDP-DG(i-21:0/i-13:0) + PG(i-12:0/18:2(9Z,11Z)) => Cytidine monophosphate + CL(i-12:0/18:2(9Z,11Z)/i-21:0/i-13:0); catalysed by Cardiolipin synthase (CRLS1)

Linked pathways:
Glycolysis via Dihydroxyacetone phosphate

Proteins:
Phosphatidate cytidylyltransferase 2 (CDS2, O95674); Cardiolipin synthase (CRLS1, Q9UJA2); CDP-diacylglycerol--glycerol-3-phosphate 3-phosphatidyltransferase, mitochondrial (PGS1, Q32NB8); Glycerol-3-phosphate acyltransferase 1, mitochondrial (GPAM, Q9HCL2); Glycerol-3-phosphate dehydrogenase [NAD(+)], cytoplasmic (GPD1, P21695); Phosphatidylglycerophosphatase and protein-tyrosine phosphatase 1 (PTPMT1, Q8WUK0); 1-acyl-sn-glycerol-3-phosphate acyltransferase epsilon (AGPAT5, Q9NUQ2)

Metabolites:
(9Z,11Z)-Octadecadienoyl-CoA; CDP-DG(i-12:0/18:2(9Z,11Z)); CDP-DG(i-21:0/i-13:0); CL(i-12:0/18:2(9Z,11Z)/i-21:0/i-13:0); Coenzyme A; Cytidine monophosphate; Cytidine triphosphate; Dihydroxyacetone phosphate; Glycerol 3-phosphate; Hydrogen Ion; Isododecanoyl-CoA; LPA(i-12:0/0:0); NAD; NADH; PA(i-12:0/18:2(9Z,11Z)); PG(i-12:0/18:2(9Z,11Z)); PGP(i-12:0/18:2(9Z,11Z)); Phosphate; Pyrophosphate; Water

References:
PMID 16678169, PMID 21173190, PMID 22409430, PMID 18238778, PMID 16460752, PMID 24549054, PMID 7772607, PMID 14702039, PMID 17974005